Purine synthesis in Agrobacterium tumefaciens str Cherry 2E 2 2
Subsystem of AGORA2 Agrobacterium tumefaciens str Cherry 2E 2 2, a genome-scale metabolic model of Agrobacterium tumefaciens str Cherry 2E 2 2, version 2.01. It holds 11 reactions and 13 genes.

- N6-(1,2-Dicarboxyethyl)-AMP <-> AMP + Fumarate in the cytosol. adenylsuccinate lyase (EC 4.3.2.2), encoded by H009_RS05170.
- (S)-2-[5-Amino-1-(5-phospho-D-ribosyl)imidazole-4-carboxamido]succinate <-> 5-Amino-1-(5-Phospho-D-ribosyl)imidazole-4-carboxamide + Fumarate in the cytosol. adenylosuccinate lyase (EC 4.3.2.2), encoded by H009_RS05170.
- 10-Formyltetrahydrofolate + 5-Amino-1-(5-Phospho-D-ribosyl)imidazole-4-carboxamide <-> 5-Formamido-1-(5-phospho-D-ribosyl)imidazole-4-carboxamide + 5,6,7,8-Tetrahydrofolate in the cytosol. Phosphoribosylaminoimidazolecarboxamide Formyltransferase (EC 2.1.2.3), encoded by 1281779.3.854_12.peg.
- H2O + IMP <-> 5-Formamido-1-(5-phospho-D-ribosyl)imidazole-4-carboxamide in the cytosol. IMP Cyclohydrolase (EC 2.1.2.3, 3.5.4.10), encoded by 1281779.3.854_12.peg.
- L-glutamine + H2O + 5-Phospho-alpha-D-ribose 1-diphosphate -> L-glutamate + Diphosphate + 5-Phospho-beta-D-ribosylamine in the cytosol. Glutamine Phosphoribosyldiphosphate Amidotransferase (EC 2.4.2.14), encoded by 1281779.3.1375.peg.
- ATP + Glycine + 5-Phospho-beta-D-ribosylamine -> ADP + N1-(5-Phospho-D-ribosyl)glycinamide + H+ + phosphate in the cytosol. phosphoribosylglycinamide synthetase (EC 6.3.4.13), encoded by 1281779.3.152.peg.
- 10-Formyltetrahydrofolate + N1-(5-Phospho-D-ribosyl)glycinamide -> N2-Formyl-N1-(5-phospho-D-ribosyl)glycinamide + H+ + 5,6,7,8-Tetrahydrofolate in the cytosol. phosphoribosylglycinamide formyltransferase, irreversible (EC 2.1.2.2), encoded by 1281779.3.1441_3.peg.
- ATP + N2-Formyl-N1-(5-phospho-D-ribosyl)glycinamide + L-glutamine + H2O -> ADP + 2-(Formamido)-N1-(5-phospho-D-ribosyl)acetamidine + L-glutamate + H+ + phosphate in the cytosol. Phosphoribosylformylglycinamidine Synthase (EC 6.3.5.3), encoded by 1281779.3.1059_5.peg or 1281779.3.1063_6.peg or 1281779.3.1064_7.peg.
- ATP + 2-(Formamido)-N1-(5-phospho-D-ribosyl)acetamidine -> ADP + 5-amino-1-(5-phospho-D-ribosyl)imidazole + 2 H+ + phosphate in the cytosol. phosphoribosylaminoimidazole synthase (EC 6.3.3.1), encoded by 1281779.3.1442_8.peg.
- 5-amino-1-(5-phospho-D-ribosyl)imidazole + ATP + Bicarbonate -> 5-amino-1-(5-phospho-D-ribosyl)imidazole-4-carboxylate + ADP + H+ + phosphate in the cytosol. Phosphoribosylaminoimidazole carboxylase (EC 4.1.1.21), encoded by 1281779.3.1000_9.peg or 1281779.3.999_22.peg.
- 5-amino-1-(5-phospho-D-ribosyl)imidazole-4-carboxylate + L-aspartate + ATP -> (S)-2-[5-Amino-1-(5-phospho-D-ribosyl)imidazole-4-carboxamido]succinate + ADP + H+ + phosphate in the cytosol. phosphoribosylaminoimidazolesuccinocarboxamide synthase (EC 6.3.2.6), encoded by 1281779.3.1065_10.peg or 1281779.3.1952_10.peg.